Others in Escherichia coli MS 145 7
Subsystem of AGORA2 Escherichia coli MS 145 7, a genome-scale metabolic model of Escherichia coli MS 145 7, version 2.01. It holds 6 reactions and 8 genes.

1. Carnityl-CoA dehydratse, EC 4.2.1.149
   L-Carnitinyl-CoA ⇌ crotonobetainyl-CoA + Water  (cytosol)
   Genes: HMPREF9348_RS02450 or WP_000004397.1
   MetaNetX MNXR20191

2. 2,3-dihydroxybenzoate adenylate synthase, EC 2.7.7.58
   2,3-Dihydroxybenzoate + ATP + proton → (2,3-Dihydroxybenzoyl)adenylate + Diphosphate  (cytosol)
   Genes: HMPREF9348_RS12345
   MetaNetX MNXR1543

3. Protein arginine iminohydrolase
   L-Arginyl-Protein + Water + proton ⇌ Ammonium + Protein L-citrulline  (cytosol)
   Genes: HMPREF9348_RS04915

4. NADPH protein-disulfide oxidoreductase
   Nicotinamide adenine dinucleotide phosphate + Protein dithiol ⇌ proton + Nicotinamide adenine dinucleotide phosphate - reduced + Protein disulfide  (cytosol)
   Genes: HMPREF9348_RS06605
   MetaNetX MNXR7442

5. triphosphoribosyl-dephospho-CoA synthase
   ATP + Dephospho-CoA + proton ⇌ Adenine + 2-(5-triphosphoribosyl)-3-dephospho-CoA  (cytosol)
   Genes: HMPREF9348_RS17195 or WP_001295473.1

6. Peptide-methionine thioredoxin-disulfide S-oxidoreductase
   Water + Peptide-L-methionine + Oxidized thioredoxin ⇌ Peptide-L-methionine (R)-S-oxide + Reduced thioredoxin  (cytosol)
   Genes: HMPREF9348_RS21270
   MetaNetX MNXR85179

Genes: HMPREF9348_RS02450, WP_000004397.1, HMPREF9348_RS12345, HMPREF9348_RS04915, HMPREF9348_RS06605, HMPREF9348_RS17195, WP_001295473.1, HMPREF9348_RS21270